Organism: Escherichia coli 042
Category: Metabolite Pathway / Metabolic

Description
Phospholipids are membrane components in E. coli. The major phospholipids of E. coli are phosphatidylethanolamine, phosphatidylglycerol, and cardiolipin. All phospholipids contain sn-glycerol-3-phosphate esterified with fatty acids at the sn-1 and sn-2 positions. The reaction starts from a glycerone phosphate (dihydroxyacetone phosphate) produced in glycolysis. The glycerone phosphate is transformed into an sn-glycerol 3-phosphate (glycerol 3 phosphate) by NADPH-driven glycerol-3-phosphate dehydrogenase. sn-Glycerol 3-phosphate is transformed to a 1-acyl-sn-glycerol 3-phosphate (lysophosphatidic acid). This can be achieved by an sn-glycerol-3-phosphate acyltransferase that interacts either with a long-chain acyl-CoA or with an acyl-[acp]. The 1-acyl-sn-glycerol 3-phosphate is transformed into a 1,2-diacyl-sn-glycerol 3-phosphate (phosphatidic acid) through a 1-acylglycerol-3-phosphate O-acyltransferase. This compound is then converted into a CPD-diacylglycerol through a CTP phosphatidate cytididyltransferase. CPD-diacylglycerol can be transformed either into an L-1-phosphatidylserine or an L-1-phosphatidylglycerol-phosphate through a phosphatidylserine synthase or a phosphatidylglycerophosphate synthase, respectively. The L-1-phosphatidylserine transforms into L-1-phosphatidylethanolamine through a phosphatidylserine decarboxylase. On the other hand, L-1-phosphatidylglycerol-phosphate gets transformed into an L-1-phosphatidyl-glycerol through a phosphatidylglycerophosphatase. These 2 products combine to produce a cardiolipin and an ethanolamine. The L-1 phosphatidyl-glycerol can also interact with cardiolipin synthase resulting in a glycerol and a cardiolipin.

References
PMID 8041620, PMID 9278503, PMID 16738553, PMID 10074094, PMID 6251087, PMID 6997313, PMID 1557036, PMID 2995358, PMID 2002065, PMID 9205837, PMID 3042771, PMID 7610040, PMID 3003065, PMID 8195097, PMID 9097040, PMID 2846511, PMID 8940025

Pathway: Phospholipid Biosynthesis CL(14:0/12:0/14:0/12:0) (SMP0581144)